AGORA2 Bacillus cereus BDRD ST24: Fatty acid oxidation
Organism: Bacillus cereus BDRD ST24
15 reactions and 25 genes.

1. acetyl-CoA C-acyltransferase (butanoyl-CoA) (r) (ACACT2r), EC 2.3.1.16
   Acetyl-CoA + Butanoyl-CoA ⇌ 3-Oxohexanoyl-CoA + Coenzyme A  (cytosol)
   Genes: BCERE0012_RS25970 or (BCERE0012_RS19215 or BCERE0012_RS24100 or BCERE0012_RS17205) or (BCERE0012_RS19215 or WP_000552081.1 or BCERE0012_RS24100 or WP_011110498.1 or WP_001206324.1 or WP_001078003.1 or BCERE0012_RS17205)
   MetaNetX MNXR343

2. acetyl-CoA C-acyltransferase (hexanoyl-CoA) (r) (ACACT3r), EC 2.3.1.16
   Acetyl-CoA + Hexanoyl-CoA (n-C6:0CoA) ⇌ 3-Oxooctanoyl-CoA + Coenzyme A  (cytosol)
   Genes: BCERE0012_RS25970 or (BCERE0012_RS17205 or BCERE0012_RS19215 or BCERE0012_RS24100)
   MetaNetX MNXR344

3. acetyl-CoA C-acyltransferase (octanoyl-CoA) (r) (ACACT4r), EC 2.3.1.16
   Acetyl-CoA + Octanoyl-CoA (n-C8:0CoA) ⇌ 3-Oxodecanoyl-CoA + Coenzyme A  (cytosol)
   Genes: BCERE0012_RS25970 or (BCERE0012_RS17205 or BCERE0012_RS24100 or BCERE0012_RS19215)
   MetaNetX MNXR345

4. acetyl-CoA C-acyltransferase (decanoyl-CoA) (r) (ACACT5r), EC 2.3.1.16
   Acetyl-CoA + Decanoyl-CoA (n-C10:0CoA) ⇌ 3-Oxododecanoyl-CoA + Coenzyme A  (cytosol)
   Genes: BCERE0012_RS25970 or (BCERE0012_RS24100 or BCERE0012_RS19215 or BCERE0012_RS17205)
   MetaNetX MNXR346

5. acetyl-CoA C-acyltransferase (dodecanoyl-CoA) (r) (ACACT6r), EC 2.3.1.16
   Acetyl-CoA + Dodecanoyl-CoA (n-C12:0CoA) ⇌ 3-Oxotetradecanoyl-CoA + Coenzyme A  (cytosol)
   Genes: BCERE0012_RS25970 or (BCERE0012_RS17205 or BCERE0012_RS19215 or BCERE0012_RS24100)
   MetaNetX MNXR347

6. acetyl-CoA C-acyltransferase (tetradecanoyl-CoA) (r) (ACACT7r), EC 2.3.1.16
   Acetyl-CoA + Tetradecanoyl-CoA (n-C14:0CoA) ⇌ 3-oxopalmitoyl-CoA(4-) + Coenzyme A  (cytosol)
   Genes: BCERE0012_RS25970 or (BCERE0012_RS17205 or BCERE0012_RS19215 or BCERE0012_RS24100)
   MetaNetX MNXR348

7. O-Acylcarnitine acylhydrolase (ACAH)
   Water + O-Acylcarnitine ⇌ R total + L-Carnitine + proton  (cytosol)
   Genes: WP_000782642.1 or BCERE0012_RS15790

8. Acetyl Coenzyme A Carboxylase (ACCOAC), EC 6.4.1.2
   Acetyl-CoA + ATP + Bicarbonate → ADP + proton + Malonyl-CoA + hydrogenphosphate  (cytosol)
   Genes: WP_000486749.1 or (BCERE0012_RS02160 or BCERE0012_RS02600)
   Rhea 11311; KEGG R00742; MetaNetX MNXR95219

9. Malonyl Coenzyme A-Acp Transacylase (MCOATA), EC 2.3.1.85
   acyl carrier protein + Malonyl-CoA ⇌ Coenzyme A + Malonyl-[acyl-carrier protein]  (cytosol)
   Genes: BCERE0012_RS18270
   MetaNetX MNXR35619

10. acetyl-[acyl-carrier-protein]: malonateS-[acyl-carrier-protein]transferase (ACACPT)
   Malonate + Acetyl-ACP ⇌ Acetate + Malonyl-[acyl-carrier protein]  (cytosol)
   Genes: WP_000581388.1

11. Acetyl Coenzyme A Acp Transacylase (ACOATA), EC 2.3.1.38
   acyl carrier protein + Acetyl-CoA ⇌ Acetyl-ACP + Coenzyme A  (cytosol)
   Genes: BCERE0012_RS05770 and BCERE0012_RS05775
   MetaNetX MNXR35617

12. (3S)-3-Hydroxyacyl-CoA:NAD+ oxidoreductase (HACLCOAOR)
   (S)-3-Hydroxyacyl-CoA + Nicotinamide adenine dinucleotide ⇌ 3-Oxoacyl-CoA + proton + Nicotinamide adenine dinucleotide - reduced  (cytosol)
   Genes: WP_000486379.1 or BCERE0012_RS24105

13. (3R)-3-Hydroxyacyl-CoA:NADP+ oxidoreductase (HACOAOR)
   Nicotinamide adenine dinucleotide phosphate + (R)-3-Hydroxyacyl-CoA ⇌ 3-Oxoacyl-CoA + proton + Nicotinamide adenine dinucleotide phosphate - reduced  (cytosol)
   Genes: WP_000250409.1 or BCERE0012_RS06280

14. (S)-3-Hydroxybutanoyl-CoA:NADP+ oxidoreductase (HBCOAOR)
   3-Hydroxybutanoyl-CoA + Nicotinamide adenine dinucleotide phosphate ⇌ Acetoacetyl-CoA + 2 proton + Nicotinamide adenine dinucleotide phosphate - reduced  (cytosol)
   Genes: BCERE0012_RS25975 or WP_000538874.1

15. Palmitoyl-CoA:retinol O-acyltransferase (PCOAAT)
   O2 + Palmitoyl-CoA (n-C16:0CoA) + All-trans-Retinol → Retinyl Palmitate + Coenzyme A + Water  (cytosol)
   Genes: WP_000067212.1 or BCERE0012_RS25760

Genes: WP_000581388.1, BCERE0012_RS25970, BCERE0012_RS19215, BCERE0012_RS24100, BCERE0012_RS17205, WP_000552081.1, WP_011110498.1, WP_001206324.1, WP_001078003.1, WP_000782642.1, BCERE0012_RS15790, WP_000486749.1, BCERE0012_RS02160, BCERE0012_RS02600, BCERE0012_RS05770, BCERE0012_RS05775, WP_000486379.1, BCERE0012_RS24105, WP_000250409.1, BCERE0012_RS06280, BCERE0012_RS25975, WP_000538874.1, BCERE0012_RS18270, WP_000067212.1, BCERE0012_RS25760